Cardiolipin Biosynthesis CL(a-13:0/14:0/a-17:0/i-19:0) (SMP0309468)

Organism: Mus musculus
Category: Metabolite Pathway / Metabolic

Description:
Cardiolipin (CL) is an important component of the inner mitochondrial membrane where it constitutes about 20% of the total lipid composition. It is essential for the optimal function of numerous enzymes that are involved in mitochondrial energy metabolism (Wikipedia). Cardiolipin biosynthesis occurs mainly in the mitochondria, but there also exists an alternative synthesis route for CDP-diacylglycerol that takes place in the endoplasmic reticulum. This second route may supplement this pathway. All membrane-localized enzymes are coloured dark green in the image. First, dihydroxyacetone phosphate (or glycerone phosphate) from glycolysis is used by the cytosolic enzyme glycerol-3-phosphate dehydrogenase [NAD(+)] to synthesize sn-glycerol 3-phosphate. Second, the mitochondrial outer membrane enzyme glycerol-3-phosphate acyltransferase esterifies an acyl-group to the sn-1 position of sn-glycerol 3-phosphate to form 1-acyl-sn-glycerol 3-phosphate (lysophosphatidic acid or LPA). Third, the enzyme 1-acyl-sn-glycerol-3-phosphate acyltransferase converts LPA into phosphatidic acid (PA or 1,2-diacyl-sn-glycerol 3-phosphate) by esterifying an acyl-group to the sn-2 position of the glycerol backbone. PA is then transferred to the inner mitochondrial membrane to continue cardiolipin synthesis. Fourth, magnesium-dependent phosphatidate cytidylyltransferase catalyzes the conversion of PA into CDP-diacylglycerol. Fifth, CDP-diacylglycerol--glycerol-3-phosphate 3-phosphatidyltransferase synthesizes phosphatidylglycerophosphate (PGP). Sixth, phosphatidylglycerophosphatase and protein-tyrosine phosphatase dephosphorylates PGP to form phosphatidylglycerol (PG). Last, cardiolipin synthase catalyzes the synthesis of cardiolipin by transferring a phosphatidyl group from a second CDP-diacylglycerol to PG. It requires a divalent metal cation cofactor.

References:
PMID 3027100, PMID 3755721, PMID 3015943, PMID 1721057, PMID 16682971, PMID 16141072